A KEGG organism pathway
Organism: Undibacterium sp. YM2 (Prokaryotes > Bacteria > Betaproteobacteria > Undibacterium)
Genes are placed on KEGG's reference pathway by orthology. The organism may not use every step.
Only part of this genome's gene assignments is listed here.

[Reaction sequence 1]
1. Pantothenate => D-4'-Phosphopantothenate. ATP + Pantothenate <=> ADP + D-4'-Phosphopantothenate (R03018, EC 2.7.1.33). Catalysed by type III pantothenate kinase: coaX (UNDYM_0322).
2. D-4'-Phosphopantothenate => (R)-4'-Phosphopantothenoyl-L-cysteine. CTP + D-4'-Phosphopantothenate + L-Cysteine <=> CMP + Diphosphate + (R)-4'-Phosphopantothenoyl-L-cysteine (R04231, EC 6.3.2.5). Catalysed by phosphopantothenoylcysteine decarboxylase / phosphopantothenate---cysteine ligase: coaBC (UNDYM_1821).
3. (R)-4'-Phosphopantothenoyl-L-cysteine => Pantetheine 4'-phosphate. (R)-4'-Phosphopantothenoyl-L-cysteine <=> Pantetheine 4'-phosphate + CO2 (R03269, EC 4.1.1.36). Catalysed by phosphopantothenoylcysteine decarboxylase / phosphopantothenate---cysteine ligase: coaBC.
4. Pantetheine 4'-phosphate <=> Dephospho-CoA. ATP + Pantetheine 4'-phosphate <=> Diphosphate + Dephospho-CoA (R03035, EC 2.7.7.3). Catalysed by pantetheine-phosphate adenylyltransferase: coaD (UNDYM_4979).
5. Dephospho-CoA => CoA. ATP + Dephospho-CoA <=> ADP + CoA (R00130, EC 2.7.1.24). Catalysed by dephospho-CoA kinase: coaE (UNDYM_3509).

[Reaction sequence 2 (genes listed for only part of it)]
1. L-Valine <=> 3-Methyl-2-oxobutanoic acid. Reaction R01214.
2. 3-Methyl-2-oxobutanoic acid => 2-Dehydropantoate. 5,10-Methylenetetrahydrofolate + 3-Methyl-2-oxobutanoic acid + H2O <=> Tetrahydrofolate + 2-Dehydropantoate (R01226, EC 2.1.2.11). Catalysed by 3-methyl-2-oxobutanoate hydroxymethyltransferase: panB (UNDYM_0632).
3. 2-Dehydropantoate <=> (R)-Pantoate. Reaction R02472.
4. New starting compound: L-Aspartate => beta-Alanine. L-Aspartate <=> beta-Alanine + CO2 (R00489, EC 4.1.1.11). Catalysed by aspartate 1-decarboxylase: panD (UNDYM_0962).
5. (R)-Pantoate + beta-Alanine => Pantothenate. ATP + (R)-Pantoate + beta-Alanine <=> AMP + Diphosphate + Pantothenate (R02473, EC 6.3.2.1). Catalysed by pantoate--beta-alanine ligase: panC (UNDYM_3114).

[Further reactions]
  CoA + Apo-[acyl-carrier protein] => Acyl-carrier protein + Adenosine 3',5'-bisphosphate. CoA + Apo-[acyl-carrier protein] <=> Adenosine 3',5'-bisphosphate + Acyl-carrier protein (R01625, EC 2.7.8.7). Catalysed by holo-[acyl-carrier protein] synthase: acpS (UNDYM_1997).
  Pyruvate => (S)-2-Acetolactate. (S)-2-Acetolactate + CO2 <=> 2 Pyruvate (R00226, EC 2.2.1.6). Catalysed by acetolactate synthase I/II/III large subunit: UNDYM_0779; acetolactate synthase I/III small subunit: ilvH (UNDYM_3103).
  (S)-2-Acetolactate => (R)-2,3-Dihydroxy-3-methylbutanoate. (R)-2,3-Dihydroxy-3-methylbutanoate + NADP+ <=> (S)-2-Acetolactate + NADPH + H+ (R04439, EC 1.1.1.86). Catalysed by ketol-acid reductoisomerase: ilvC (UNDYM_3102).
  (R)-2,3-Dihydroxy-3-methylbutanoate => 3-Methyl-2-oxobutanoic acid. (R)-2,3-Dihydroxy-3-methylbutanoate <=> 3-Methyl-2-oxobutanoic acid + H2O (R04441, EC 4.2.1.9). Catalysed by dihydroxy-acid dehydratase: ilvD1 (UNDYM_3329).
  5,6-Dihydrouracil => 3-Ureidopropionate. 5,6-Dihydrouracil + H2O <=> 3-Ureidopropionate (R02269, EC 3.5.2.2). Catalysed by dihydropyrimidinase: dht (UNDYM_1262).
  Pantetheine => Pantetheine 4'-phosphate. ATP + Pantetheine <=> ADP + Pantetheine 4'-phosphate (R02971, EC 2.7.1.33). Catalysed by type III pantothenate kinase: coaX.
  N-((R)-Pantothenoyl)-L-cysteine => (R)-4'-Phosphopantothenoyl-L-cysteine. ATP + N-((R)-Pantothenoyl)-L-cysteine <=> ADP + (R)-4'-Phosphopantothenoyl-L-cysteine (R04391, EC 2.7.1.33). Catalysed by type III pantothenate kinase: coaX.

Name of this pathway: Pantothenate and CoA biosynthesis - Undibacterium sp. YM2
KEGG pathway uny00770
Class: Metabolism > Metabolism of cofactors and vitamins

[Modules complete in this genome]
  Valine/isoleucine biosynthesis, pyruvate => valine / 2-oxobutanoate => isoleucine (M00019)
  Pyrimidine degradation, uracil => beta-alanine, thymine => 3-aminoisobutanoate (M00046)
  Pantothenate biosynthesis, valine/L-aspartate => pantothenate (M00119)
  Coenzyme A biosynthesis, pantothenate => CoA (M00120)
